Aminosugar metabolism in Lachnoclostridium nov ERR2221159
Subsystem of AGORA2 Lachnoclostridium nov ERR2221159, a genome-scale metabolic model of Lachnoclostridium nov ERR2221159, version 2.01. It holds 13 reactions and 20 genes.
Reactions are grouped by the subsystem they have in other AGORA2 strains.

- N-acetylneuraminate => N-acetyl-D-mannosamine + Pyruvate in the cytoplasm. N-Acetylneuraminate lyase (EC 4.1.3.3), encoded by ERR2221159.contigs.RAST.CDS.4088 or ERR2221159.contigs.RAST.CDS.340.
- N-acetyl-D-mannosamine + ATP => N-acetyl-D-mannosamine 6-phosphate(2-) + ADP + H+ in the cytoplasm. N-Acetyl-D-Mannosamine Kinase (EC 2.7.1.60), encoded by ERR2221159.contigs.RAST.CDS.2026.
- N-acetyl-D-mannosamine 6-phosphate(2-) <=> N-acetyl-D-glucosamine 6-phosphate(2-) in the cytoplasm. N-acetylmannosamine 6-phosphate epimerase (EC 5.1.3.9), encoded by ERR2221159.contigs.RAST.CDS.2025.
- N-acetyl-D-glucosamine 6-phosphate(2-) + H2O => Acetate + D-Glucosamine 6-phosphate in the cytoplasm. N-Acetylglucosamine-6-Phosphate Deacetylase (EC 3.5.1.25), encoded by ERR2221159.contigs.RAST.CDS.2671 or ERR2221159.contigs.RAST.CDS.2028.
- D-Glucosamine 6-phosphate + H2O => D-Fructose 6-phosphate + Ammonium in the cytoplasm. Glucosamine-6-Phosphate Deaminase (EC 3.5.99.6), encoded by ERR2221159.contigs.RAST.CDS.2027 or ERR2221159.contigs.RAST.CDS.3841.
- D-Fructose 6-phosphate + L-glutamine => D-Glucosamine 6-phosphate + L-glutamate in the cytoplasm. Glutamine-Fructose-6-Phosphate Transaminase (EC 2.6.1.16), encoded by ERR2221159.contigs.RAST.CDS.2322.
- CDPglucose => CDP-4-dehydro-6-deoxy-D-glucose + H2O in the cytoplasm. CDPglucose 4,6-hydro-lyase (EC 4.2.1.45), encoded by ERR2221159.contigs.RAST.CDS.3682.
- N-Acetyl-D-glucosamine 1-phosphate + H+ + UTP => Diphosphate + UDP-N-acetyl-alpha-D-glucosamine(2-) in the cytoplasm. UDP-N-Acetylglucosamine Diphosphorylase (EC 2.7.7.23), encoded by unknown gene and ERR2221159.contigs.RAST.CDS.426.
- UDP-N-acetyl-alpha-D-glucosamine(2-) <=> UDP-N-acetyl-D-mannosamine in the cytoplasm. UDP-N-acetylglucosamine 2-epimerase (EC 5.1.3.14), no gene assigned.
- UDP-N-acetyl-D-mannosamine + Undecaprenyl diphospho N-acetyl-glucosamine <=> N-Acetyl-beta-D-mannosaminyl-1,4-N-acetyl-D- glucosaminyldiphosphoundecaprenol + H+ + UDP in the cytoplasm. beta-1,4-N-acetylmannosaminyltransferase (EC 2.4.1.187), encoded by ERR2221159.contigs.RAST.CDS.3656.
- UDP-N-acetyl-alpha-D-glucosamine(2-) <=> UDP-N-acetyl-D-galactosamine(2-) in the cytoplasm. UDP-N-Acetylglucosamine 4-Epimerase (EC 5.1.3.7), encoded by ERR2221159.contigs.RAST.CDS.4557 or ERR2221159.contigs.RAST.CDS.221 or ERR2221159.contigs.RAST.CDS.3677 or ERR2221159.contigs.RAST.CDS.963 or ERR2221159.contigs.RAST.CDS.898 or ERR2221159.contigs.RAST.CDS.823.
- Phosphoenolpyruvate + UDP-N-acetyl-alpha-D-glucosamine(2-) <=> phosphate + UDP-N-acetyl-3-O-(1-carboxyvinyl)-D-glucosamine in the cytoplasm. UDP-N-acetylglucosamine 1-carboxyvinyltransferase (EC 2.5.1.7), encoded by ERR2221159.contigs.RAST.CDS.3393.
- UDP-D-galactose(2-) => UDP-D-galacto-1,4-furanose in the cytoplasm. UDPgalactopyranose mutase (EC 5.4.99.9), encoded by ERR2221159.contigs.RAST.CDS.1080.

Genes: ERR2221159.contigs.RAST.CDS.4088, ERR2221159.contigs.RAST.CDS.340, ERR2221159.contigs.RAST.CDS.2671, ERR2221159.contigs.RAST.CDS.2028, ERR2221159.contigs.RAST.CDS.2025, ERR2221159.contigs.RAST.CDS.2026, ERR2221159.contigs.RAST.CDS.3682, ERR2221159.contigs.RAST.CDS.2027, ERR2221159.contigs.RAST.CDS.3841, ERR2221159.contigs.RAST.CDS.2322, ERR2221159.contigs.RAST.CDS.3656, ERR2221159.contigs.RAST.CDS.4557, ERR2221159.contigs.RAST.CDS.221, ERR2221159.contigs.RAST.CDS.3677, ERR2221159.contigs.RAST.CDS.963, ERR2221159.contigs.RAST.CDS.898, ERR2221159.contigs.RAST.CDS.823, ERR2221159.contigs.RAST.CDS.3393, ERR2221159.contigs.RAST.CDS.426, ERR2221159.contigs.RAST.CDS.1080